SRR9205976.asm1 (Gibbons-Lab/2021_microbiome_course_data): Folate Metabolism
Organism: an organism or community that the file does not name
16 reactions and 15 genes.
The model file names no subsystems; reactions are grouped by the subsystem or pathway that their identifiers have in BiGG, VMH, KEGG or MetaCyc, so a group may be only a fragment of its pathway.

- 2-Amino-4-hydroxy-6-(erythro-1,2,3-trihydroxypropyl)dihydropteridine triphosphate + 3 H2O → Dihydroneopterin + 2 H+ + 3 Phosphate in the cytosol. Alkaline phosphatase  Dihydroneopterin (EC 3.1.3.1), encoded by k141_31_44 or k141_46_8. KEGG R04620; MetaNetX MNXR139295.
- Folate + NADPH + H+ → 7,8-Dihydrofolate + NADP+ in the cytosol. Folate reductase (EC 1.5.1.3), encoded by k141_5_133. Rhea 31103, 31104; KEGG R02236; MetaNetX MNXR97400.
- 5-Formiminotetrahydrofolate + 2 H+ → 5,10-Methenyltetrahydrofolate + Ammonium in the cytosol. Formimidoyltransferase cyclodeaminase reversible (EC 4.3.1.4), encoded by k141_44_13. Rhea 22736, 22737; KEGG R02302; MetaNetX MNXR99667.
- H2O + 5,10-Methenyltetrahydrofolate ⇌ 10-Formyltetrahydrofolate + H+ in the cytosol. Methenyltetrahydrofolate cyclohydrolase (EC 1.5.1.15, 3.5.4.9), encoded by k141_5_13. Rhea 23700, 23701; KEGG R01655; MetaNetX MNXR101748.
- H2O + 5,10-Methenyltetrahydrofolate → 10-Formyltetrahydrofolate + H+ in the cytosol. Methenyltetrahydrofolate cyclohydrolase (EC 1.5.1.15, 3.5.4.9), encoded by k141_5_13. Rhea 23700, 23701; KEGG R01655; MetaNetX MNXR101748.
- 5,10-Methylenetetrahydrofolate + NADP+ ⇌ 5,10-Methenyltetrahydrofolate + NADPH in the cytosol. Methylenetetrahydrofolate dehydrogenase (NADP) (EC 1.5.1.5), encoded by k141_5_13. Rhea 22812, 22813; KEGG R01220; MetaNetX MNXR101749.
- H2O + 5,10-Methenyltetrahydrofolate → 5-Formyltetrahydrofolate + H+ in the cytosol. Tetrahydrofolate aminomethyltransferase (EC 2.1.2.10), encoded by k141_44_58. Rhea 34767, 34768; KEGG R02300; MetaNetX MNXR99614.
- 5-Formyltetrahydrofolate + H+ → H2O + 5,10-Methenyltetrahydrofolate in the cytosol. Aminomethyltransferase (EC 2.1.2.10), encoded by k141_5_208. Rhea 34767, 34768; KEGG R02300; MetaNetX MNXR99614.
- 5-Formyltetrahydrofolate + L-Glutamate → N-Formyl-L-glutamate + 5,6,7,8-Tetrahydrofolate in the cytosol. 5-Formyltetrahydrofolate (EC 2.1.2.5), encoded by k141_44_13. Rhea 23240, 23241; KEGG R03189; MetaNetX MNXR100282.
- ATP + Formate + 5,6,7,8-Tetrahydrofolate → 10-Formyltetrahydrofolate + ADP + Phosphate in the cytosol. Formate-tetrahydrofolate ligase (EC 6.3.4.3), encoded by k141_5_13. Rhea 20221, 20222; KEGG R00943; MetaNetX MNXR99672.
- Glycine + NAD+ + 5,6,7,8-Tetrahydrofolate → CO2 + 5,10-Methylenetetrahydrofolate + NADH + Ammonium in the cytosol. Glycine Cleavage System (EC 1.4.4.2, 1.8.1.4, 2.1.2.10), encoded by k141_25_403 or (k141_25_342 and k141_5_208 and k141_60_171) or (k141_25_342 and k141_25_403 and k141_5_208 and k141_60_171). Rhea 27758, 27759; KEGG R01221; MetaNetX MNXR100330.
- 5,10-Methylenetetrahydrofolate + NAD+ → 5,10-Methenyltetrahydrofolate + NADH in the cytosol. Methylenetetrahydrofolate dehydrogenase  NAD (EC 1.5.1.15), encoded by k141_5_13. Rhea 22892, 22893; KEGG R01218; MetaNetX MNXR101750.
- 2 H+ + 5,10-Methylenetetrahydrofolate + NADPH → 5-Methyltetrahydrofolate + NADP+ in the cytosol. 5 10 methylenetetrahydrofolatereductase  NADPH (EC 1.5.1.20), encoded by k141_47_195 or k141_47_196. Rhea 19817, 19818; KEGG R01224; MetaNetX MNXR101752.
- Glycolaldehyde + H2O + NAD+ → Glycolate + 2 H+ + NADH in the cytosol. Glycolaldehyde dehydrogenase (EC 1.2.1.21), no gene assigned. Rhea 20001, 20002; KEGG R01333; MetaNetX MNXR100060.
- 2 Amino 4 hydroxy 6 hydroxymethyl 7 8 dihydropteridine + ATP → 2 Amino 4 hydroxy 6 hydroxymethyl 7 8 dihydropteridine diphosphate + AMP + H+ in the cytosol. 2-amino-4-hydroxy-6-hydroxymethyldihydropteridine diphosphokinase, encoded by k141_38_101 or k141_38_29. MetaNetX MNXR138523.
- 2 Amino 4 hydroxy 6 hydroxymethyl 7 8 dihydropteridine diphosphate + 4-Aminobenzoate → Dihydropteroate + Diphosphate in the cytosol. Dihydropteroate synthase (EC 2.5.1.15), encoded by k141_26_204. MetaNetX MNXR143108.